De Novo Purine Biosynthesis in Legionella pneumophila subsp. pneumophila str. Philadelphia 1
Subsystem of Legionella pneumophila subsp. pneumophila str. Philadelphia 1 SEED model (ModelSEED/ProjectNotebooks), a genome-scale metabolic model of Legionella pneumophila subsp. pneumophila str. Philadelphia 1. It holds 11 reactions and 13 genes.

1. IMP 1,2-hydrolase (decyclizing) (rxn00832), EC 3.5.4.10
   H2O + IMP <=> FAICAR  (cytosol)
   Genes: peg.2073

2. 10-Formyltetrahydrofolate:5'-phosphoribosyl-5-amino-4- (rxn03137), EC 2.1.2.3
   10-Formyltetrahydrofolate + AICAR <=> Tetrahydrofolate + FAICAR  (cytosol)
   Genes: peg.2073

3. 10-Formyltetrahydrofolate:5'-phosphoribosylglycinamide (rxn03004), EC 2.1.2.2
   10-Formyltetrahydrofolate + GAR <=> H+ + Tetrahydrofolate + N-Formyl-GAR  (cytosol)
   Genes: peg.496

4. 5'-Phosphoribosylformylglycinamide:L-glutamine amido-ligase (rxn03084), EC 6.3.5.3
   H2O + ATP + L-Glutamine + N-Formyl-GAR => ADP + Phosphate + L-Glutamate + H+ + 5'-Phosphoribosylformylglycinamidine  (cytosol)
   Genes: peg.500 and peg.502

5. 2-(Formamido)-N1-(5-phosphoribosyl)acetamidine cyclo-ligase (rxn02937), EC 6.3.3.1
   ATP + 5'-Phosphoribosylformylglycinamidine <=> ADP + Phosphate + H+ + AIR  (cytosol)
   Genes: peg.501

6. 1-(5-Phosphoribosyl)-5-amino-4-carboxyimidazole:L-aspartate ligase (rxn03147), EC 6.3.2.6
   ATP + L-Aspartate + 5'-Phosphoribosyl-4-carboxy-5-aminoimidazole => ADP + Phosphate + 2 H+ + SAICAR  (cytosol)
   Genes: peg.499

7. 1-(5'-Phosphoribosyl)-5-amino-4-(N-succinocarboxamide)-imidazole (rxn03136), EC 4.3.2.2
   SAICAR <=> Fumarate + AICAR  (cytosol)
   Genes: peg.1485

8. ATP:D-ribose-5-phosphate pyrophosphotransferase (rxn00770), EC 2.7.6.1
   ATP + ribose-5-phosphate <=> AMP + PRPP  (cytosol)
   Genes: peg.1384 or peg.2186

9. 5-Phosphoribosylamine:pyrophosphate phosphoribosyltransferase (rxn00790), EC 2.4.2.14
   H2O + L-Glutamine + PRPP => PPi + L-Glutamate + 5-Phosphoribosylamine  (cytosol)
   Genes: peg.498

10. 5-Phospho-D-ribosylamine:glycine ligase (ADP-forming) (rxn02895), EC 6.3.4.13
   ATP + Glycine + 5-Phosphoribosylamine => ADP + Phosphate + H+ + GAR  (cytosol)
   Genes: peg.497

11. 1-(5-Phospho-D-ribosyl)-5-amino-4-imidazolecarboxylate carboxy-lyase (rxn02938), EC 4.1.1.21
   H+ + 5'-Phosphoribosyl-4-carboxy-5-aminoimidazole => CO2 + AIR  (cytosol)
   Genes: peg.1623 and peg.1624

Genes: peg.500, peg.502, peg.496, peg.501, peg.2073, peg.497, peg.498, peg.1485, peg.499, peg.1384, peg.2186, peg.1623, peg.1624